One subsystem of E. coli iJR904 (bioasp/meneco-pp), a genome-scale metabolic model of an organism or community that the file does not name: 253 reactions (part 2 of 2).
The model file names no subsystems; reactions are grouped by the subsystem or pathway that their identifiers have in BiGG, VMH, KEGG or MetaCyc, so a group may be only a fragment of its pathway.

reaction | equation | compartment | EC | gene rule | PMID
Guanine transport in via proton symport (periplasm) | Guanine [periplasm] + H+ [periplasm] => H+ [cytosol] + Guanine [cytosol] | several | - | - | -
H2O transport via diffusion (periplasm) | H2O [periplasm] <=> H2O [cytosol] | several | - | - | -
Hydrogen transport diffusion (periplasm) | Hydrogen [periplasm] <=> Hydrogen [cytosol] | several | - | - | -
3-hydroxycinnamic acid transport via proton symport, reversible (periplasm) | 3-hydroxycinnamic acid [periplasm] + H+ [periplasm] <=> H+ [cytosol] + 3-hydroxycinnamic acid [cytosol] | several | - | - | -
Hexanoate transport via proton symport, reversible (periplasm) | H+ [periplasm] + Hexanoate (n-C6:0) [periplasm] <=> Hexanoate (n-C6:0) [cytosol] + H+ [cytosol] | several | - | - | -
L-histidine transport via ABC system (periplasm) | ATP C10H12N5O13P3 [cytosol] + H2O [cytosol] + his-L [periplasm] => ADP C10H12N5O10P2 [cytosol] + H+ [cytosol] + his-L [cytosol] + Phosphate [cytosol] | several | 3.6.3.21 | - | -
L-histidine reversible transport via proton symport (periplasm) | H+ [periplasm] + his-L [periplasm] <=> H+ [cytosol] + his-L [cytosol] | several | - | - | -
Hypoxanthine transport (periplasm) | Hypoxanthine [periplasm] <=> Hypoxanthine [cytosol] | several | - | - | -
L-idonate transport via proton symport, reversible (periplasm) | H+ [periplasm] + idon-L [periplasm] <=> idon-L [cytosol] + H+ [cytosol] | several | 3.6.3 | - | -
L-isoleucine transport via ABC system (periplasm) | ATP C10H12N5O13P3 [cytosol] + H2O [cytosol] + ile-L [periplasm] => ADP C10H12N5O10P2 [cytosol] + H+ [cytosol] + Phosphate [cytosol] + ile-L [cytosol] | several | - | - | -
Na+/myo-inositol symporter (periplasm) | Myo-Inositol [periplasm] + Sodium [periplasm] => Sodium [cytosol] + Myo-Inositol [cytosol] | several | - | - | -
Inosine transport in via proton symport (periplasm) | H+ [periplasm] + Inosine [periplasm] => H+ [cytosol] + Inosine [cytosol] | several | - | - | -
KDO(2)-lipid IV A transport via ABC system (periplasm) | ATP C10H12N5O13P3 [cytosol] + H2O [cytosol] + KDO(2)-lipid IV(A) [cytosol] => ADP C10H12N5O10P2 [cytosol] + H+ [cytosol] + Phosphate [cytosol] + KDO(2)-lipid IV(A) [periplasm] | several | - | - | -
L-alanyl-D-glutamate transport in via proton symport (periplasm) | L-alanine-D-glutamate [periplasm] + H+ [periplasm] => H+ [cytosol] + L-alanine-D-glutamate [cytosol] | several | - | - | -
L-alanyl-L-glutamate transport in via proton symport (periplasm) | L-alanine-L-glutamate [periplasm] + H+ [periplasm] => H+ [cytosol] + L-alanine-L-glutamate [cytosol] | several | - | - | -
L-leucine transport via ABC system (periplasm) | ATP C10H12N5O13P3 [cytosol] + H2O [cytosol] + leu-L [periplasm] => leu-L [cytosol] + ADP C10H12N5O10P2 [cytosol] + H+ [cytosol] + Phosphate [cytosol] | several | - | - | -
L-leucine reversible transport via proton symport (periplasm) | H+ [periplasm] + leu-L [periplasm] <=> leu-L [cytosol] + H+ [cytosol] | several | - | - | -
Lipoate transport via proton symport (periplasm) | H+ [periplasm] + Lipoate [periplasm] => H+ [cytosol] + Lipoate [cytosol] | several | - | - | -
D-Malate transport via proton symport (2 H) (periplasm) | 2 H+ [periplasm] + mal-D [periplasm] => 2 H+ [cytosol] + mal-D [cytosol] | several | - | - | -
Maltopentaose transport via ABC system (periplasm) | ATP C10H12N5O13P3 [cytosol] + H2O [cytosol] + Maltopentaose [periplasm] => ADP C10H12N5O10P2 [cytosol] + H+ [cytosol] + Phosphate [cytosol] + Maltopentaose [cytosol] | several | - | - | -
Maltotriose transport via ABC system (periplasm) | ATP C10H12N5O13P3 [cytosol] + H2O [cytosol] + Maltotriose C18H32O16 [periplasm] => ADP C10H12N5O10P2 [cytosol] + Maltotriose C18H32O16 [cytosol] + H+ [cytosol] + Phosphate [cytosol] | several | 3.6.3 | - | -
Maltotetraose transport via ABC system (periplasm) | ATP C10H12N5O13P3 [cytosol] + H2O [cytosol] + Maltotetraose [periplasm] => ADP C10H12N5O10P2 [cytosol] + H+ [cytosol] + Maltotetraose [cytosol] + Phosphate [cytosol] | several | 3.6.3 | - | -
Maltose transport via ABC system (periplasm) | ATP C10H12N5O13P3 [cytosol] + H2O [cytosol] + Maltose C12H22O11 [periplasm] => ADP C10H12N5O10P2 [cytosol] + H+ [cytosol] + Phosphate [cytosol] + Maltose C12H22O11 [cytosol] | several | 3.6.3.19 | - | -
Maltose transport via PEP:Pyr PTS (periplasm) | Phosphoenolpyruvate [cytosol] + Maltose C12H22O11 [periplasm] => Pyruvate [cytosol] + Maltose 6'-phosphate [cytosol] | several | - | - | -
Mannose-6-phosphate transport via phosphate antiport (periplasm) | 2 Phosphate [cytosol] + D-Mannose 6-phosphate [periplasm] => D-Mannose 6-phosphate [cytosol] + 2 Phosphate [periplasm] | several | - | - | -
2-O-alpha-mannosyl-D-glycerate transport via PEP:Pyr PTS (periplasm) | Phosphoenolpyruvate [cytosol] + 2(alpha-D-Mannosyl)-D-glycerate [periplasm] => Pyruvate [cytosol] + 2(alpha-D-Mannosyl-6-phosphate)-D-glycerate [cytosol] | several | - | - | -
D-mannose transport via PEP:Pyr PTS (periplasm) | Phosphoenolpyruvate [cytosol] + D-Mannose [periplasm] => Pyruvate [cytosol] + D-Mannose 6-phosphate [cytosol] | several | - | - | -
D-methionine transport via ABC system (periplasm) | ATP C10H12N5O13P3 [cytosol] + H2O [cytosol] + met-D [periplasm] => ADP C10H12N5O10P2 [cytosol] + H+ [cytosol] + Phosphate [cytosol] + met-D [cytosol] | several | - | - | -
L-methionine S-oxide transport via ABC system (periplasm) | ATP C10H12N5O13P3 [cytosol] + H2O [cytosol] + metsox-S-L [periplasm] => ADP C10H12N5O10P2 [cytosol] + H+ [cytosol] + metsox-S-L [cytosol] + Phosphate [cytosol] | several | - | - | -
L-methionine R-oxide transport via ABC system (periplasm) | ATP C10H12N5O13P3 [cytosol] + H2O [cytosol] + metsox-R-L [periplasm] => metsox-R-L [cytosol] + ADP C10H12N5O10P2 [cytosol] + H+ [cytosol] + Phosphate [cytosol] | several | - | - | -
L-methionine transport via ABC system (periplasm) | ATP C10H12N5O13P3 [cytosol] + H2O [cytosol] + met-L [periplasm] => ADP C10H12N5O10P2 [cytosol] + H+ [cytosol] + Phosphate [cytosol] + met-L [cytosol] | several | - | - | -
S-methylmethionine permease (periplasm) | H+ [periplasm] + S-Methyl-L-methionine [periplasm] => H+ [cytosol] + S-Methyl-L-methionine [cytosol] | several | - | - | -
Mannitol transport via PEP:Pyr PTS (periplasm) | Phosphoenolpyruvate [cytosol] + D-Mannitol [periplasm] => Pyruvate [cytosol] + D-Mannitol 1-phosphate [cytosol] | several | - | - | -
Manganese (Mn+2) transport in via proton symport (periplasm) | H+ [periplasm] + Manganese [periplasm] => H+ [cytosol] + Manganese [cytosol] | several | - | - | -
Nicotinic acid uptake (periplasm) | Nicotinate [periplasm] => Nicotinate [cytosol] | several | - | - | -
NMN transport via NMN glycohydrolase (periplasm) | H2O [cytosol] + NMN C11H14N2O8P [periplasm] => H+ [cytosol] + Alpha-D-Ribose 5-phosphate [cytosol] + Nicotinamide [cytosol] | several | 3.2.2.14 | - | -
Orotate transport via proton symport (2 H) (periplasm) | 2 H+ [periplasm] + Orotate C5H3N2O4 [periplasm] => 2 H+ [cytosol] + Orotate C5H3N2O4 [cytosol] | several | - | - | -
Phosphatidate transport via ABC system (n-C12:0, periplasm) | ATP C10H12N5O13P3 [cytosol] + H2O [cytosol] + 1,2-didodecanoyl-sn-glycerol 3-phosphate [cytosol] => ADP C10H12N5O10P2 [cytosol] + H+ [cytosol] + 1,2-didodecanoyl-sn-glycerol 3-phosphate [periplasm] + Phosphate [cytosol] | several | - | - | -
Phosphatidate transport via ABC system (n-C14:0, periplasm) | ATP C10H12N5O13P3 [cytosol] + H2O [cytosol] + 1,2-ditetradecanoyl-sn-glycerol 3-phosphate [cytosol] => 1,2-ditetradecanoyl-sn-glycerol 3-phosphate [periplasm] + ADP C10H12N5O10P2 [cytosol] + H+ [cytosol] + Phosphate [cytosol] | several | - | - | -
Phosphatidate transport via ABC system (n-C14:1, periplasm) | ATP C10H12N5O13P3 [cytosol] + H2O [cytosol] + 1,2-ditetradec-7-enoyl-sn-glycerol 3-phosphate [cytosol] => ADP C10H12N5O10P2 [cytosol] + H+ [cytosol] + 1,2-ditetradec-7-enoyl-sn-glycerol 3-phosphate [periplasm] + Phosphate [cytosol] | several | - | - | -
Phosphatidate transport via ABC system (n-C16:0, periplasm) | ATP C10H12N5O13P3 [cytosol] + H2O [cytosol] + 1,2-dihexadecanoyl-sn-glycerol 3-phosphate [cytosol] => ADP C10H12N5O10P2 [cytosol] + H+ [cytosol] + Phosphate [cytosol] + 1,2-dihexadecanoyl-sn-glycerol 3-phosphate [periplasm] | several | - | - | -
Phosphatidate transport via ABC system (n-C16:1, periplasm) | ATP C10H12N5O13P3 [cytosol] + H2O [cytosol] + 1,2-dihexadec-9-enoyl-sn-glycerol 3-phosphate [cytosol] => ADP C10H12N5O10P2 [cytosol] + 1,2-dihexadec-9-enoyl-sn-glycerol 3-phosphate [periplasm] + H+ [cytosol] + Phosphate [cytosol] | several | - | - | -
Phosphatidate transport via ABC system (n-C18:1, periplasm) | ATP C10H12N5O13P3 [cytosol] + H2O [cytosol] + 1,2-dioctadec-11-enoyl-sn-glycerol 3-phosphate [cytosol] => ADP C10H12N5O10P2 [cytosol] + H+ [cytosol] + 1,2-dioctadec-11-enoyl-sn-glycerol 3-phosphate [periplasm] + Phosphate [cytosol] | several | - | - | -
Phenylacetaldehyde reversible transport via proton symport (periplasm) | H+ [periplasm] + Phenylacetaldehyde [periplasm] <=> H+ [cytosol] + Phenylacetaldehyde [cytosol] | several | - | - | -
Phosphatidylethanolamine transport via ABC system (n-C12:0, periplasm) | ATP C10H12N5O13P3 [cytosol] + H2O [cytosol] + Phosphatidylethanolamine (didodecanoyl, n-C12:0) [cytosol] => ADP C10H12N5O10P2 [cytosol] + H+ [cytosol] + Phosphate [cytosol] + Phosphatidylethanolamine (didodecanoyl, n-C12:0) [periplasm] | several | - | - | -
Phosphatidylethanolamine transport via ABC system (n-C14:0, periplasm) | ATP C10H12N5O13P3 [cytosol] + H2O [cytosol] + Phosphatidylethanolamine (ditetradecanoyl, n-C14:0) [cytosol] => ADP C10H12N5O10P2 [cytosol] + H+ [cytosol] + Phosphatidylethanolamine (ditetradecanoyl, n-C14:0) [periplasm] + Phosphate [cytosol] | several | - | - | -
Phosphatidylethanolamine transport via ABC system (n-C14:1, periplasm) | ATP C10H12N5O13P3 [cytosol] + H2O [cytosol] + Phosphatidylethanolamine (ditetradec-7-enoyl, n-C14:1) [cytosol] => ADP C10H12N5O10P2 [cytosol] + H+ [cytosol] + Phosphate [cytosol] + Phosphatidylethanolamine (ditetradec-7-enoyl, n-C14:1) [periplasm] | several | - | - | -
Phosphatidylethanolamine transport via ABC system (n-C18:1, periplasm) | ATP C10H12N5O13P3 [cytosol] + H2O [cytosol] + Phosphatidylethanolamine (dioctadec-11-enoyl, n-C18:1) [cytosol] => ADP C10H12N5O10P2 [cytosol] + H+ [cytosol] + Phosphatidylethanolamine (dioctadec-11-enoyl, n-C18:1) [periplasm] + Phosphate [cytosol] | several | - | - | -
Phosphatidylglycerol transport via ABC system (n-C12:0, periplasm) | ATP C10H12N5O13P3 [cytosol] + H2O [cytosol] + Phosphatidylglycerol (didodecanoyl, n-C12:0) [cytosol] => ADP C10H12N5O10P2 [cytosol] + H+ [cytosol] + Phosphatidylglycerol (didodecanoyl, n-C12:0) [periplasm] + Phosphate [cytosol] | several | - | - | -
Phosphatidylglycerol transport via ABC system (n-C14:0, periplasm) | ATP C10H12N5O13P3 [cytosol] + H2O [cytosol] + Phosphatidylglycerol (ditetradecanoyl, n-C14:0) [cytosol] => Phosphatidylglycerol (ditetradecanoyl, n-C14:0) [periplasm] + ADP C10H12N5O10P2 [cytosol] + H+ [cytosol] + Phosphate [cytosol] | several | - | - | -
Phosphatidylglycerol transport via ABC system (n-C14:1, periplasm) | ATP C10H12N5O13P3 [cytosol] + H2O [cytosol] + Phosphatidylglycerol (ditetradec-7-enoyl, n-C14:1) [cytosol] => ADP C10H12N5O10P2 [cytosol] + Phosphatidylglycerol (ditetradec-7-enoyl, n-C14:1) [periplasm] + H+ [cytosol] + Phosphate [cytosol] | several | - | - | -
Phosphatidylglycerol transport via ABC system (n-C16:0, periplasm) | ATP C10H12N5O13P3 [cytosol] + H2O [cytosol] + Phosphatidylglycerol (dihexadecanoyl, n-C16:0) [cytosol] => ADP C10H12N5O10P2 [cytosol] + H+ [cytosol] + Phosphate [cytosol] + Phosphatidylglycerol (dihexadecanoyl, n-C16:0) [periplasm] | several | - | - | -
Phosphatidylglycerol transport via ABC system (n-C16:1, periplasm) | ATP C10H12N5O13P3 [cytosol] + H2O [cytosol] + Phosphatidylglycerol (dihexadec-9-enoyl, n-C16:1) [cytosol] => Phosphatidylglycerol (dihexadec-9-enoyl, n-C16:1) [periplasm] + ADP C10H12N5O10P2 [cytosol] + H+ [cytosol] + Phosphate [cytosol] | several | - | - | -
Phosphatidylglycerol transport via ABC system (n-C18:0, periplasm) | ATP C10H12N5O13P3 [cytosol] + H2O [cytosol] + Phosphatidylglycerol (dioctadecanoyl, n-C18:0) [cytosol] => ADP C10H12N5O10P2 [cytosol] + H+ [cytosol] + Phosphatidylglycerol (dioctadecanoyl, n-C18:0) [periplasm] + Phosphate [cytosol] | several | - | - | -
Phosphatidylglycerol transport via ABC system (n-C18:1, periplasm) | ATP C10H12N5O13P3 [cytosol] + H2O [cytosol] + Phosphatidylglycerol (dioctadec-11-enoyl, n-C18:1) [cytosol] => ADP C10H12N5O10P2 [cytosol] + Phosphatidylglycerol (dioctadec-11-enoyl, n-C18:1) [periplasm] + H+ [cytosol] + Phosphate [cytosol] | several | - | - | -
Phosphatidylglycerophosphate transport via ABC system (n-C14:0, periplasm) | ATP C10H12N5O13P3 [cytosol] + H2O [cytosol] + Phosphatidylglycerophosphate (ditetradecanoyl, n-C14:0) [cytosol] => ADP C10H12N5O10P2 [cytosol] + H+ [cytosol] + Phosphatidylglycerophosphate (ditetradecanoyl, n-C14:0) [periplasm] + Phosphate [cytosol] | several | - | - | -
Phosphatidylglycerophosphate transport via ABC system (n-C14:1, periplasm) | ATP C10H12N5O13P3 [cytosol] + H2O [cytosol] + Phosphatidylglycerophosphate (ditetradec-7-enoyl, n-C14:1) [cytosol] => Phosphatidylglycerophosphate (ditetradec-7-enoyl, n-C14:1) [periplasm] + ADP C10H12N5O10P2 [cytosol] + H+ [cytosol] + Phosphate [cytosol] | several | - | - | -
Phosphatidylglycerophosphate transport via ABC system (n-C16:0, periplasm) | ATP C10H12N5O13P3 [cytosol] + H2O [cytosol] + Phosphatidylglycerophosphate (dihexadecanoyl, n-C16:0) [cytosol] => ADP C10H12N5O10P2 [cytosol] + Phosphatidylglycerophosphate (dihexadecanoyl, n-C16:0) [periplasm] + H+ [cytosol] + Phosphate [cytosol] | several | - | - | -
Phosphatidylglycerophosphate transport via ABC system (n-C16:1, periplasm) | ATP C10H12N5O13P3 [cytosol] + H2O [cytosol] + Phosphatidylglycerophosphate (dihexadec-9-enoyl, n-C16:1) [cytosol] => ADP C10H12N5O10P2 [cytosol] + H+ [cytosol] + Phosphatidylglycerophosphate (dihexadec-9-enoyl, n-C16:1) [periplasm] + Phosphate [cytosol] | several | - | - | -
Phosphatidylglycerophosphate transport via ABC system (n-C18:0, periplasm) | ATP C10H12N5O13P3 [cytosol] + H2O [cytosol] + Phosphatidylglycerophosphate (dioctadecanoyl, n-C18:0) [cytosol] => ADP C10H12N5O10P2 [cytosol] + Phosphatidylglycerophosphate (dioctadecanoyl, n-C18:0) [periplasm] + H+ [cytosol] + Phosphate [cytosol] | several | - | - | -
Phosphatidylglycerophosphate transport via ABC system (n-C18:1, periplasm) | ATP C10H12N5O13P3 [cytosol] + H2O [cytosol] + Phosphatidylglycerophosphate (dioctadec-11-enoyl, n-C18:1) [cytosol] => ADP C10H12N5O10P2 [cytosol] + H+ [cytosol] + Phosphatidylglycerophosphate (dioctadec-11-enoyl, n-C18:1) [periplasm] + Phosphate [cytosol] | several | - | - | -
Protoheme transport via ABC system (periplasm) | ATP C10H12N5O13P3 [cytosol] + H2O [cytosol] + Protoheme C34H30FeN4O4 [cytosol] => ADP C10H12N5O10P2 [cytosol] + H+ [cytosol] + Protoheme C34H30FeN4O4 [periplasm] + Phosphate [cytosol] | several | 3.6.3.41 | - | -
L-phenylalanine reversible transport via proton symport (periplasm) | H+ [periplasm] + phe-L [periplasm] <=> H+ [cytosol] + phe-L [cytosol] | several | - | - | -
Pantothenate sodium symporter (periplasm) | Sodium [periplasm] + (R)-Pantothenate [periplasm] => Sodium [cytosol] + (R)-Pantothenate [cytosol] | several | - | - | -
Propanal transport via channel (periplasm) | Propanal [cytosol] <=> Propanal [periplasm] | several | - | - | -
3-phenylpropionate transport via proton symport, reversible (periplasm) | H+ [periplasm] + Phenylpropanoate [periplasm] <=> H+ [cytosol] + Phenylpropanoate [cytosol] | several | - | - | -
L-Prolinylglycine (Pro-Gly) transport via ABC system (periplasm) | ATP C10H12N5O13P3 [cytosol] + H2O [cytosol] + L-Prolinylglycine [periplasm] => ADP C10H12N5O10P2 [cytosol] + H+ [cytosol] + Phosphate [cytosol] + L-Prolinylglycine [cytosol] | several | - | - | -
L-proline transport via ABC system (periplasm) | ATP C10H12N5O13P3 [cytosol] + H2O [cytosol] + pro-L [periplasm] => ADP C10H12N5O10P2 [cytosol] + pro-L [cytosol] + H+ [cytosol] + Phosphate [cytosol] | several | - | - | -
L-proline reversible transport via proton symport (periplasm) | H+ [periplasm] + pro-L [periplasm] <=> pro-L [cytosol] + H+ [cytosol] | several | - | - | -
Na+/Proline-L symporter (periplasm) | Sodium [periplasm] + pro-L [periplasm] => pro-L [cytosol] + Sodium [cytosol] | several | - | - | -
Putrescine transport via ABC system (periplasm) | ATP C10H12N5O13P3 [cytosol] + H2O [cytosol] + Putrescine [periplasm] => Putrescine [cytosol] + ADP C10H12N5O10P2 [cytosol] + H+ [cytosol] + Phosphate [cytosol] | several | 3.6.3.31 | - | -
Pyridoxamine import | Pyridoxamine [periplasm] => Pyridoxamine [cytosol] | several | - | - | -
Pyridoxal import | Pyridoxal [periplasm] => Pyridoxal [cytosol] | several | - | - | -
Quinate transport (periplasm) | Quinate [periplasm] <=> Quinate [cytosol] | several | - | - | -
D-ribose transport via ABC system (periplasm) | ATP C10H12N5O13P3 [cytosol] + H2O [cytosol] + rib-D [periplasm] => ADP C10H12N5O10P2 [cytosol] + H+ [cytosol] + rib-D [cytosol] + Phosphate [cytosol] | several | 3.6.3.17 | - | -
L-rhamnose transport via proton symport (periplasm) | H+ [periplasm] + L-Rhamnose [periplasm] => H+ [cytosol] + L-Rhamnose [cytosol] | several | - | - | -
L-serine reversible transport via proton symport (periplasm) | H+ [periplasm] + ser-L [periplasm] <=> H+ [cytosol] + ser-L [cytosol] | several | - | - | -
L-serine via sodium symport (periplasm) | Sodium [periplasm] + ser-L [periplasm] => Sodium [cytosol] + ser-L [cytosol] | several | - | - | -
Shikimate transport in via proton symport (periplasm) | H+ [periplasm] + Shikimate [periplasm] => Shikimate [cytosol] + H+ [cytosol] | several | - | - | -
Spermidine transport via ABC system (periplasm) | ATP C10H12N5O13P3 [cytosol] + H2O [cytosol] + Spermidine [periplasm] => ADP C10H12N5O10P2 [cytosol] + H+ [cytosol] + Spermidine [cytosol] + Phosphate [cytosol] | several | 3.6.3.31 | - | -
Sucrose transport via PEP:Pyr  (periplasm) | Phosphoenolpyruvate [cytosol] + Sucrose C12H22O11 [periplasm] => Pyruvate [cytosol] + Sucrose 6-phosphate [cytosol] | several | - | - | -
D-tartrate transport via proton symport (3 H) (periplasm) | 3 H+ [periplasm] + tartr-D [periplasm] => tartr-D [cytosol] + 3 H+ [cytosol] | several | - | - | -
Taurine transport via ABC system (periplasm) | ATP C10H12N5O13P3 [cytosol] + H2O [cytosol] + Taurine C2H7NO3S [periplasm] => ADP C10H12N5O10P2 [cytosol] + H+ [cytosol] + Taurine C2H7NO3S [cytosol] + Phosphate [cytosol] | several | 3.6.3.36 | - | -
Thiol:disulfide reductase (DsbC) | Fused thiol:disulfide interchange protein (reduced) [cytosol] + Protein disulfide isomerase II (oxidized) [periplasm] => Protein disulfide isomerase II (reduced) [periplasm] + Fused thiol:disulfide interchange protein (oxidized) [cytosol] | several | - | - | -
Thiol:disulfide reductase (DsbG) | Fused thiol:disulfide interchange protein (reduced) [cytosol] + Periplasmic disulfide isomerase/thiol-disulphide oxidase (oxidized) [periplasm] => Fused thiol:disulfide interchange protein (oxidized) [cytosol] + Periplasmic disulfide isomerase/thiol-disulphide oxidase (reduced) [periplasm] | several | - | - | -
Thymidine transport in via proton symport (periplasm) | H+ [periplasm] + Thymidine C10H14N2O5 [periplasm] => Thymidine C10H14N2O5 [cytosol] + H+ [cytosol] | several | - | - | -
Thiamine transport via ABC system (periplasm) | ATP C10H12N5O13P3 [cytosol] + H2O [cytosol] + Thiamin [periplasm] => ADP C10H12N5O10P2 [cytosol] + H+ [cytosol] + Thiamin [cytosol] + Phosphate [cytosol] | several | - | - | -
Thymine transport out via proton antiport (periplasm) | Thymine C5H6N2O2 [cytosol] + H+ [periplasm] => Thymine C5H6N2O2 [periplasm] + H+ [cytosol] | several | - | - | -
L-tryptophan reversible transport via proton symport (periplasm) | H+ [periplasm] + trp-L [periplasm] <=> trp-L [cytosol] + H+ [cytosol] | several | - | - | -
L-tyrosine reversible transport via proton symport (periplasm) | H+ [periplasm] + tyr-L [periplasm] <=> tyr-L [cytosol] + H+ [cytosol] | several | - | - | -
Uridine transport in via proton symport (periplasm) | H+ [periplasm] + Uridine [periplasm] => H+ [cytosol] + Uridine [cytosol] | several | - | - | -
L-valine transport via ABC system (periplasm) | ATP C10H12N5O13P3 [cytosol] + H2O [cytosol] + val-L [periplasm] => ADP C10H12N5O10P2 [cytosol] + H+ [cytosol] + val-L [cytosol] + Phosphate [cytosol] | several | - | - | -
L-valine reversible transport via proton symport (periplasm) | H+ [periplasm] + val-L [periplasm] <=> H+ [cytosol] + val-L [cytosol] | several | - | - | -
Xanthine transport in via proton symport (periplasm) | H+ [periplasm] + Xanthine [periplasm] => H+ [cytosol] + Xanthine [cytosol] | several | - | - | -
Xanthine reversible transport (periplasm) | Xanthine [periplasm] <=> Xanthine [cytosol] | several | - | - | -
L-xylulose transport in via proton symport (periplasm) | H+ [periplasm] + xylu-L [periplasm] => H+ [cytosol] + xylu-L [cytosol] | several | - | - | -
D-xylose transport via ABC system (periplasm) | ATP C10H12N5O13P3 [cytosol] + H2O [cytosol] + xyl-D [periplasm] => ADP C10H12N5O10P2 [cytosol] + H+ [cytosol] + xyl-D [cytosol] + Phosphate [cytosol] | several | - | - | -
D-xylose transport in via proton symport (periplasm) | H+ [periplasm] + xyl-D [periplasm] => H+ [cytosol] + xyl-D [cytosol] | several | - | - | -
L-arabinose transport via ABC system (periplasm) | ATP C10H12N5O13P3 [cytosol] + H2O [cytosol] + arab-L [periplasm] => ADP C10H12N5O10P2 [cytosol] + H+ [cytosol] + Phosphate [cytosol] + arab-L [cytosol] | several | 3.6.3.17 | - | -
L-arabinose transport via proton antiport (periplasm) | arab-L [cytosol] + H+ [periplasm] => arab-L [periplasm] + H+ [cytosol] | several | - | - | -
Lysine/Cadaverine antiporter (periplasm) | 1,5-Diaminopentane [cytosol] + H+ [periplasm] + lys-L [periplasm] => H+ [cytosol] + 1,5-Diaminopentane [periplasm] + lys-L [cytosol] | several | - | - | -
L-lysine transport out via proton antiport (cytoplasm to periplasm) | lys-L [cytosol] + H+ [periplasm] => H+ [cytosol] + lys-L [periplasm] | several | - | - | -
L-lysine transport via ABC system (periplasm) | ATP C10H12N5O13P3 [cytosol] + H2O [cytosol] + lys-L [periplasm] => ADP C10H12N5O10P2 [cytosol] + H+ [cytosol] + Phosphate [cytosol] + lys-L [cytosol] | several | 3.6.3.21 | - | -
L-lysine transport in via proton symport (periplasm) | H+ [periplasm] + lys-L [periplasm] => H+ [cytosol] + lys-L [cytosol] | several | - | - | -
D-carnitine transport via ABC system (periplasm) | ATP C10H12N5O13P3 [cytosol] + H2O [cytosol] + crn-D [periplasm] => ADP C10H12N5O10P2 [cytosol] + H+ [cytosol] + crn-D [cytosol] + Phosphate [cytosol] | several | - | - | -
D-carnitine outward transport (H+ antiport) | crn-D [periplasm] + H+ [periplasm] <=> H+ [cytosol] + crn-D [cytosol] | several | - | - | -
L-carnitine/D-carnitine antiporter (periplasm) | crn-D [cytosol] + L-Carnitine [periplasm] => crn-D [periplasm] + L-Carnitine [cytosol] | several | - | - | -
L-cysteine export via ABC system (cytoplasm to periplasm) | ATP C10H12N5O13P3 [cytosol] + cys-L [cytosol] + H2O [cytosol] => ADP C10H12N5O10P2 [cytosol] + cys-L [periplasm] + H+ [cytosol] + Phosphate [cytosol] | several | 3.6.3.21 | - | -
L-cysteine uptake via ABC system (periplasm) | ATP C10H12N5O13P3 [cytosol] + H2O [cytosol] + cys-L [periplasm] => ADP C10H12N5O10P2 [cytosol] + H+ [cytosol] + cys-L [cytosol] + Phosphate [cytosol] | several | 3.6.3.21 | - | -
L-cysteine export via facilitated transport | cys-L [cytosol] => cys-L [periplasm] | several | - | - | -
Indole transport via proton symport, irreversible (periplasm) | H+ [cytosol] + Indole [cytosol] => Indole [periplasm] + H+ [periplasm] | several | - | - | -
Indole transport via proton symport, reversible (periplasm) | H+ [periplasm] + Indole [periplasm] <=> Indole [cytosol] + H+ [cytosol] | several | - | - | -
Lactose transport via proton aniport (periplasm) | Lactose C12H22O11 [cytosol] + H+ [periplasm] => H+ [cytosol] + Lactose C12H22O11 [periplasm] | several | - | - | -
Lactose transport via proton symport (periplasm) | H+ [periplasm] + Lactose C12H22O11 [periplasm] <=> H+ [cytosol] + Lactose C12H22O11 [cytosol] | several | - | - | -
Melibiose transport in via symport (periplasm) | H+ [periplasm] + Melibiose C12H22O11 [periplasm] => H+ [cytosol] + Melibiose C12H22O11 [cytosol] | several | - | - | -
Melibiose transport in via antiport (periplasm) | Melibiose C12H22O11 [cytosol] + H+ [periplasm] => H+ [cytosol] + Melibiose C12H22O11 [periplasm] | several | - | - | -
L-threonine transport via ABC system (periplasm) | ATP C10H12N5O13P3 [cytosol] + H2O [cytosol] + thr-L [periplasm] => ADP C10H12N5O10P2 [cytosol] + thr-L [cytosol] + H+ [cytosol] + Phosphate [cytosol] | several | - | - | -
L-threonine efflux transport via proton antiport (periplasm) | thr-L [cytosol] + H+ [periplasm] => H+ [cytosol] + thr-L [periplasm] | several | - | - | -
L-threonine reversible transport via proton symport (periplasm) | H+ [periplasm] + thr-L [periplasm] <=> thr-L [cytosol] + H+ [cytosol] | several | - | - | -
L-threonine  via sodium symport (periplasm) | Sodium [periplasm] + thr-L [periplasm] => thr-L [cytosol] + Sodium [cytosol] | several | - | - | -

Subsystem: Transport, Inner Membrane